# Fatty acid metabolism - Gluconobacter oxydans DSM 3504
KEGG pathway goy01212
Organism: Gluconobacter oxydans DSM 3504 (Prokaryotes > Bacteria > Alphaproteobacteria > Gluconobacter)
The steps and any description are KEGG's general ones. This genome's genes are matched to them by orthology.
Class: Pathway map

[Fatty acid biosynthesis, elongation (module M00083, complete in this genome)]
Step 1: Acetyl-[acyl-carrier protein] + Malonyl-[acyl-carrier protein] => Acetoacetyl-[acp]. Acetyl-[acyl-carrier protein] + Malonyl-[acyl-carrier protein] <=> Acetoacetyl-[acp] + CO2 + Acyl-carrier protein (R04355, EC 2.3.1.179). Catalysed by 3-oxoacyl-[acyl-carrier-protein] synthase II: fabF (GLS_c21540).
Step 2: Acetoacetyl-[acp] => (3R)-3-Hydroxybutanoyl-[acyl-carrier protein]. (3R)-3-Hydroxybutanoyl-[acyl-carrier protein] + NADP+ <=> Acetoacetyl-[acp] + NADPH + H+ (R04533, EC 1.1.1.100). Catalysed by 3-oxoacyl-[acyl-carrier protein] reductase: yjgI (GLS_c06220), fabG (GLS_c21520).
Step 3: (3R)-3-Hydroxybutanoyl-[acyl-carrier protein] => But-2-enoyl-[acyl-carrier protein]. (3R)-3-Hydroxybutanoyl-[acyl-carrier protein] <=> But-2-enoyl-[acyl-carrier protein] + H2O (R04428, EC 4.2.1.59). Catalysed by 3-hydroxyacyl-[acyl-carrier-protein] dehydratase: fabZ (GLS_c19400).
Step 4: But-2-enoyl-[acyl-carrier protein] => Butyryl-[acp]. Butyryl-[acp] + NAD+ <=> But-2-enoyl-[acyl-carrier protein] + NADH + H+ (R04429, EC 1.3.1.9). Catalysed by enoyl-[acyl-carrier protein] reductase I: fabI (GLS_c21030); enoyl-[acyl-carrier protein] reductase II: GLS_c00380. Alternatively: Butyryl-[acp] + NADP+ <=> But-2-enoyl-[acyl-carrier protein] + NADPH + H+ (R04430, EC 1.3.1.10). Catalysed by enoyl-[acyl-carrier protein] reductase I: fabI.
Step 5: Butyryl-[acp] + Malonyl-[acyl-carrier protein] => 3-Oxohexanoyl-[acp]. Butyryl-[acp] + Malonyl-[acyl-carrier protein] <=> 3-Oxohexanoyl-[acp] + CO2 + Acyl-carrier protein (R04952, EC 2.3.1.179). Catalysed by 3-oxoacyl-[acyl-carrier-protein] synthase II: fabF.
Step 6: 3-Oxohexanoyl-[acp] => (3R)-3-Hydroxyhexanoyl-[acyl-carrier protein]. (3R)-3-Hydroxyhexanoyl-[acyl-carrier protein] + NADP+ <=> 3-Oxohexanoyl-[acp] + NADPH + H+ (R04953, EC 1.1.1.100). Catalysed by 3-oxoacyl-[acyl-carrier protein] reductase: yjgI, fabG.
Step 7: (3R)-3-Hydroxyhexanoyl-[acyl-carrier protein] => trans-Hex-2-enoyl-[acp]. (3R)-3-Hydroxyhexanoyl-[acyl-carrier protein] <=> trans-Hex-2-enoyl-[acp] + H2O (R04954, EC 4.2.1.59). Catalysed by 3-hydroxyacyl-[acyl-carrier-protein] dehydratase: fabZ.
Step 8: trans-Hex-2-enoyl-[acp] => Hexanoyl-[acp]. Hexanoyl-[acp] + NAD+ <=> trans-Hex-2-enoyl-[acp] + NADH + H+ (R04955, EC 1.3.1.9). Catalysed by enoyl-[acyl-carrier protein] reductase I: fabI; enoyl-[acyl-carrier protein] reductase II: GLS_c00380. Alternatively: Hexanoyl-[acp] + NADP+ <=> trans-Hex-2-enoyl-[acp] + NADPH + H+ (R04956, EC 1.3.1.10). Catalysed by enoyl-[acyl-carrier protein] reductase I: fabI.
Step 9: Hexanoyl-[acp] + Malonyl-[acyl-carrier protein] => 3-Oxooctanoyl-[acp]. Hexanoyl-[acp] + Malonyl-[acyl-carrier protein] <=> 3-Oxooctanoyl-[acp] + CO2 + Acyl-carrier protein (R04957, EC 2.3.1.179). Catalysed by 3-oxoacyl-[acyl-carrier-protein] synthase II: fabF.
Step 10: 3-Oxooctanoyl-[acp] => (3R)-3-Hydroxyoctanoyl-[acyl-carrier protein]. (3R)-3-Hydroxyoctanoyl-[acyl-carrier protein] + NADP+ <=> 3-Oxooctanoyl-[acp] + NADPH + H+ (R04536, EC 1.1.1.100). Catalysed by 3-oxoacyl-[acyl-carrier protein] reductase: yjgI, fabG.
Step 11: (3R)-3-Hydroxyoctanoyl-[acyl-carrier protein] => trans-Oct-2-enoyl-[acp]. (3R)-3-Hydroxyoctanoyl-[acyl-carrier protein] <=> trans-Oct-2-enoyl-[acp] + H2O (R04537, EC 4.2.1.59). Catalysed by 3-hydroxyacyl-[acyl-carrier-protein] dehydratase: fabZ.
Step 12: trans-Oct-2-enoyl-[acp] => Octanoyl-[acp]. Octanoyl-[acp] + NAD+ <=> trans-Oct-2-enoyl-[acp] + NADH + H+ (R04958, EC 1.3.1.9). Catalysed by enoyl-[acyl-carrier protein] reductase I: fabI; enoyl-[acyl-carrier protein] reductase II: GLS_c00380. Alternatively: Octanoyl-[acp] + NADP+ <=> trans-Oct-2-enoyl-[acp] + NADPH + H+ (R04959, EC 1.3.1.10). Catalysed by enoyl-[acyl-carrier protein] reductase I: fabI.
Step 13: Octanoyl-[acp] + Malonyl-[acyl-carrier protein] => 3-Oxodecanoyl-[acp]. Octanoyl-[acp] + Malonyl-[acyl-carrier protein] <=> 3-Oxodecanoyl-[acp] + CO2 + Acyl-carrier protein (R04960, EC 2.3.1.179). Catalysed by 3-oxoacyl-[acyl-carrier-protein] synthase II: fabF.
Step 14: 3-Oxodecanoyl-[acp] => (3R)-3-Hydroxydecanoyl-[acyl-carrier protein]. (3R)-3-Hydroxydecanoyl-[acyl-carrier protein] + NADP+ <=> 3-Oxodecanoyl-[acp] + NADPH (R04534, EC 1.1.1.100). Catalysed by 3-oxoacyl-[acyl-carrier protein] reductase: yjgI, fabG.
Step 15: (3R)-3-Hydroxydecanoyl-[acyl-carrier protein] => trans-Dec-2-enoyl-[acp]. (3R)-3-Hydroxydecanoyl-[acyl-carrier protein] <=> trans-Dec-2-enoyl-[acp] + H2O (R04535, EC 4.2.1.59). Catalysed by 3-hydroxyacyl-[acyl-carrier-protein] dehydratase: fabZ.
Step 16: trans-Dec-2-enoyl-[acp] => Decanoyl-[acp]. Decanoyl-[acp] + NAD+ <=> trans-Dec-2-enoyl-[acp] + NADH + H+ (R04961, EC 1.3.1.9). Catalysed by enoyl-[acyl-carrier protein] reductase I: fabI; enoyl-[acyl-carrier protein] reductase II: GLS_c00380. Alternatively: Decanoyl-[acp] + NADP+ <=> trans-Dec-2-enoyl-[acp] + NADPH + H+ (R04962, EC 1.3.1.10). Catalysed by enoyl-[acyl-carrier protein] reductase I: fabI.
Step 17: Decanoyl-[acp] + Malonyl-[acyl-carrier protein] => 3-Oxododecanoyl-[acp]. Decanoyl-[acp] + Malonyl-[acyl-carrier protein] <=> 3-Oxododecanoyl-[acp] + CO2 + Acyl-carrier protein (R04963, EC 2.3.1.179). Catalysed by 3-oxoacyl-[acyl-carrier-protein] synthase II: fabF.
Step 18: 3-Oxododecanoyl-[acp] => (3R)-3-Hydroxydodecanoyl-[acyl-carrier protein]. (3R)-3-Hydroxydodecanoyl-[acyl-carrier protein] + NADP+ <=> 3-Oxododecanoyl-[acp] + NADPH + H+ (R04964, EC 1.1.1.100). Catalysed by 3-oxoacyl-[acyl-carrier protein] reductase: yjgI, fabG.
Step 19: (3R)-3-Hydroxydodecanoyl-[acyl-carrier protein] => trans-Dodec-2-enoyl-[acp]. (3R)-3-Hydroxydodecanoyl-[acyl-carrier protein] <=> trans-Dodec-2-enoyl-[acp] + H2O (R04965, EC 4.2.1.59). Catalysed by 3-hydroxyacyl-[acyl-carrier-protein] dehydratase: fabZ.
Step 20: trans-Dodec-2-enoyl-[acp] => Dodecanoyl-[acyl-carrier protein]. Dodecanoyl-[acyl-carrier protein] + NAD+ <=> trans-Dodec-2-enoyl-[acp] + NADH + H+ (R04724, EC 1.3.1.9). Catalysed by enoyl-[acyl-carrier protein] reductase I: fabI; enoyl-[acyl-carrier protein] reductase II: GLS_c00380. Alternatively: Dodecanoyl-[acyl-carrier protein] + NADP+ <=> trans-Dodec-2-enoyl-[acp] + NADPH + H+ (R04725, EC 1.3.1.10). Catalysed by enoyl-[acyl-carrier protein] reductase I: fabI.
Step 21: Dodecanoyl-[acyl-carrier protein] + Malonyl-[acyl-carrier protein] => 3-Oxotetradecanoyl-[acp]. Dodecanoyl-[acyl-carrier protein] + Malonyl-[acyl-carrier protein] <=> 3-Oxotetradecanoyl-[acp] + CO2 + Acyl-carrier protein (R04726, EC 2.3.1.179). Catalysed by 3-oxoacyl-[acyl-carrier-protein] synthase II: fabF.
Step 22: 3-Oxotetradecanoyl-[acp] => (3R)-3-Hydroxytetradecanoyl-[acyl-carrier protein]. (3R)-3-Hydroxytetradecanoyl-[acyl-carrier protein] + NADP+ <=> 3-Oxotetradecanoyl-[acp] + NADPH + H+ (R04566, EC 1.1.1.100). Catalysed by 3-oxoacyl-[acyl-carrier protein] reductase: yjgI, fabG.
Step 23: (3R)-3-Hydroxytetradecanoyl-[acyl-carrier protein] => trans-Tetradec-2-enoyl-[acp]. (3R)-3-Hydroxytetradecanoyl-[acyl-carrier protein] <=> trans-Tetradec-2-enoyl-[acp] + H2O (R04568, EC 4.2.1.59). Catalysed by 3-hydroxyacyl-[acyl-carrier-protein] dehydratase: fabZ.
Step 24: trans-Tetradec-2-enoyl-[acp] => Tetradecanoyl-[acp]. Tetradecanoyl-[acp] + NAD+ <=> trans-Tetradec-2-enoyl-[acp] + NADH + H+ (R04966, EC 1.3.1.9). Catalysed by enoyl-[acyl-carrier protein] reductase I: fabI; enoyl-[acyl-carrier protein] reductase II: GLS_c00380. Alternatively: Tetradecanoyl-[acp] + NADP+ <=> trans-Tetradec-2-enoyl-[acp] + NADPH + H+ (R04967, EC 1.3.1.10). Catalysed by enoyl-[acyl-carrier protein] reductase I: fabI.
Step 25: Tetradecanoyl-[acp] + Malonyl-[acyl-carrier protein] => 3-Oxohexadecanoyl-[acp]. Tetradecanoyl-[acp] + Malonyl-[acyl-carrier protein] <=> 3-Oxohexadecanoyl-[acp] + CO2 + Acyl-carrier protein (R04968, EC 2.3.1.179). Catalysed by 3-oxoacyl-[acyl-carrier-protein] synthase II: fabF.
Step 26: 3-Oxohexadecanoyl-[acp] => (3R)-3-Hydroxypalmitoyl-[acyl-carrier protein]. (3R)-3-Hydroxypalmitoyl-[acyl-carrier protein] + NADP+ <=> 3-Oxohexadecanoyl-[acp] + NADPH + H+ (R04543, EC 1.1.1.100). Catalysed by 3-oxoacyl-[acyl-carrier protein] reductase: yjgI, fabG.
Step 27: (3R)-3-Hydroxypalmitoyl-[acyl-carrier protein] => trans-Hexadec-2-enoyl-[acp]. (3R)-3-Hydroxypalmitoyl-[acyl-carrier protein] <=> trans-Hexadec-2-enoyl-[acp] + H2O (R04544, EC 4.2.1.59). Catalysed by 3-hydroxyacyl-[acyl-carrier-protein] dehydratase: fabZ.
Step 28: trans-Hexadec-2-enoyl-[acp] => Hexadecanoyl-[acp]. Hexadecanoyl-[acp] + NAD+ <=> trans-Hexadec-2-enoyl-[acp] + NADH + H+ (R04969, EC 1.3.1.9). Catalysed by enoyl-[acyl-carrier protein] reductase I: fabI; enoyl-[acyl-carrier protein] reductase II: GLS_c00380. Alternatively: Hexadecanoyl-[acp] + NADP+ <=> trans-Hexadec-2-enoyl-[acp] + NADPH + H+ (R04970, EC 1.3.1.10). Catalysed by enoyl-[acyl-carrier protein] reductase I: fabI.

[Fatty acid biosynthesis, initiation (module M00082, complete in this genome)]
Step 1: Acetyl-CoA => Malonyl-CoA. ATP + Acetyl-CoA + HCO3- <=> ADP + Orthophosphate + Malonyl-CoA (R00742, EC 6.4.1.2). Catalysed by acetyl-CoA carboxylase, biotin carboxylase subunit: accC (GLS_c04520); acetyl-CoA carboxylase carboxyl transferase subunit alpha: accA (GLS_c19110); acetyl-CoA carboxylase carboxyl transferase subunit beta: accD (GLS_c12910); acetyl-CoA carboxylase biotin carboxyl carrier protein: GLS_c04530.
Step 2: Malonyl-CoA => Malonyl-[acyl-carrier protein]. Malonyl-CoA + Acyl-carrier protein <=> CoA + Malonyl-[acyl-carrier protein] (R01626, EC 2.3.1.39). Catalysed by [acyl-carrier-protein] S-malonyltransferase: fabD (GLS_c21510).
Step 3: From the substrate of step 1: Acetyl-CoA => Acetyl-[acyl-carrier protein]. Reaction R01624. No gene is listed for this step.
Step 4: Acetyl-[acyl-carrier protein] + Malonyl-[acyl-carrier protein] => Acetoacetyl-[acp]. Reaction R04355 (fabF), as in step 1 of module M00083.
Alternative to steps 3-4: Acetyl-CoA + Malonyl-[acyl-carrier protein] => Acetoacetyl-[acp]. Acetyl-CoA + Malonyl-[acyl-carrier protein] <=> Acetoacetyl-[acp] + CoA + CO2 (R10707, EC 2.3.1.180). Catalysed by 3-oxoacyl-[acyl-carrier-protein] synthase III: fabH (GLS_c01180).

[Further reactions]
Hexadecanoic acid => Palmitoyl-CoA. ATP + Hexadecanoic acid + CoA <=> AMP + Palmitoyl-CoA + Diphosphate (R01280, EC 6.2.1.3). Catalysed by long-chain-fatty-acid---CoA ligase: GLS_c14550.
Hexadecanoyl-[acp] => 3-Oxostearoyl-[acp]. Hexadecanoyl-[acp] + Malonyl-[acyl-carrier protein] <=> 3-Oxostearoyl-[acp] + Acyl-carrier protein + CO2 (R07762, EC 2.3.1.179). Catalysed by 3-oxoacyl-[acyl-carrier-protein] synthase II: fabF.
3-Oxostearoyl-[acp] => (3R)-3-Hydroxyoctadecanoyl-[acyl-carrier protein]. 3-Oxostearoyl-[acp] + NADPH + H+ <=> (3R)-3-Hydroxyoctadecanoyl-[acyl-carrier protein] + NADP+ (R07763, EC 1.1.1.100). Catalysed by 3-oxoacyl-[acyl-carrier protein] reductase: yjgI, fabG.
(3R)-3-Hydroxyoctadecanoyl-[acyl-carrier protein] => (2E)-Octadecenoyl-[acp]. (3R)-3-Hydroxyoctadecanoyl-[acyl-carrier protein] <=> (2E)-Octadecenoyl-[acp] + H2O (R07764, EC 2.3.1.-, 4.2.1.-). Catalysed by 3-hydroxyacyl-[acyl-carrier-protein] dehydratase: fabZ.
(2E)-Octadecenoyl-[acp] => Octadecanoyl-[acyl-carrier protein]. (2E)-Octadecenoyl-[acp] + NADH + H+ <=> Octadecanoyl-[acyl-carrier protein] + NAD+ (R07765, EC 1.3.1.9). Catalysed by enoyl-[acyl-carrier protein] reductase I: fabI; enoyl-[acyl-carrier protein] reductase II: GLS_c00380.

[Modules complete in this genome]
beta-Oxidation, acyl-CoA synthesis (M00086)
Fatty acid biosynthesis, initiation (M00082)
Fatty acid biosynthesis, elongation (M00083)

[Related pathways]
Citrate cycle (TCA cycle)
